Fatty acid oxidation in Clostridioides difficile QCD 63q42
Subsystem of AGORA2 Clostridioides difficile QCD 63q42, a genome-scale metabolic model of Clostridioides difficile QCD 63q42, version 2.01. It holds 11 reactions and 14 genes.

reaction | equation | compartment | EC | gene rule | PMID
ACACT2r: acetyl-CoA C-acyltransferase (butanoyl-CoA) (r) | Acetyl-CoA + Butanoyl-CoA ⇌ 3-Oxohexanoyl-CoA + CoA | cytosol | 2.3.1.16 | QAB_RS0217025 or (QAB_RS0207065 or KNZ77_RS13195 [WP_009897857.1] or KNZ77_RS05260 [WP_009888868.1] or QAB_RS0217025 or QAB_RS0215825) | -
ACACT3r: acetyl-CoA C-acyltransferase (hexanoyl-CoA) (r) | Acetyl-CoA + Hexanoyl-CoA (n-C6:0CoA) ⇌ 3-Oxooctanoyl-CoA + CoA | cytosol | 2.3.1.16 | QAB_RS0217025 | -
ACACT4r: acetyl-CoA C-acyltransferase (octanoyl-CoA) (r) | Acetyl-CoA + Octanoyl-CoA (n-C8:0CoA) ⇌ 3-Oxodecanoyl-CoA + CoA | cytosol | 2.3.1.16 | QAB_RS0217025 | -
ACACT5r: acetyl-CoA C-acyltransferase (decanoyl-CoA) (r) | Acetyl-CoA + Decanoyl-CoA (n-C10:0CoA) ⇌ 3-Oxododecanoyl-CoA + CoA | cytosol | 2.3.1.16 | QAB_RS0217025 | -
ACACT6r: acetyl-CoA C-acyltransferase (dodecanoyl-CoA) (r) | Acetyl-CoA + Dodecanoyl-CoA (n-C12:0CoA) ⇌ 3-Oxotetradecanoyl-CoA + CoA | cytosol | 2.3.1.16 | QAB_RS0217025 | -
ACACT7r: acetyl-CoA C-acyltransferase (tetradecanoyl-CoA) (r) | Acetyl-CoA + Tetradecanoyl-CoA (n-C14:0CoA) ⇌ 3-oxopalmitoyl-CoA(4-) + CoA | cytosol | 2.3.1.16 | QAB_RS0217025 | -
ACOATA: Acetyl Coenzyme A Acp Transacylase | acyl carrier protein + Acetyl-CoA ⇌ Acetyl-ACP + CoA | cytosol | 2.3.1.38 | QAB_RS0207590 and QAB_RS0207565 | -
ACACPT: acetyl-[acyl-carrier-protein]: malonateS-[acyl-carrier-protein]transferase | Malonate + Acetyl-ACP ⇌ Acetate + Malonyl-[acyl-carrier protein] | cytosol | - | WP_009895167.1 | -
MCOATA: Malonyl Coenzyme A-Acp Transacylase | acyl carrier protein + Malonyl-CoA ⇌ CoA + Malonyl-[acyl-carrier protein] | cytosol | 2.3.1.85 | fabD [WP_009896100.1] or QAB_RS0207575 | -
HBCOAOR: (S)-3-Hydroxybutanoyl-CoA:NADP+ oxidoreductase | 3-Hydroxybutanoyl-CoA + NADP+ ⇌ Acetoacetyl-CoA + 2 H+ + NADPH | cytosol | - | QAB_RS0207060 or KNZ77_RS05255 [WP_003418897.1] | -
r0641: (5-Glutamyl)-Peptide:Amino-Acid 5-Glutamyltransferase Arachidonic Acid Metabolism | H2O + leukotriene C4(2-) ⇌ L-glutamate + Leukotriene D4 | cytosol | 3.4.19.14 | grdG [WP_004454406.1] or KNZ77_RS11545 [WP_003416871.1] | -

Genes: WP_009895167.1, QAB_RS0217025, QAB_RS0207065, KNZ77_RS13195, KNZ77_RS05260, QAB_RS0215825, QAB_RS0207590, QAB_RS0207565, QAB_RS0207060, KNZ77_RS05255, fabD, QAB_RS0207575, grdG, KNZ77_RS11545